iexGF_MM_BT (opencobra/cobratoolbox), a genome-scale metabolic model of Bacteroides thetaiotaomicron VPI-5482: subsystems with one or two reactions

Biomass
1. Biomass reaction Bacteroides thetaiotaomicron
   34.7965 BTh2o [cytosol] + 0.25601 BTglu-L [cytosol] + 0.50006 BTala-L [cytosol] + 0.004668 BTACP [cytosol] + 0.004668 BTcoa [cytosol] + 0.004668 BTnadp [cytosol] + 0.004668 BTnad [cytosol] + 0.004668 BTna1 [cytosol] + 40.1701 BTatp [cytosol] + 0.004668 BTadocbl [cytosol] + 0.23468 BTasp-L [cytosol] + 0.2091 BTgtp [cytosol] + 0.004668 BT10fthf [cytosol] + 0.004668 BTthf [cytosol] + 0.25601 BTgln-L [cytosol] + 0.5958 BTgly [cytosol] + 0.092623 BThis-L [cytosol] + 0.43866 BTleu-L [cytosol] + 0.24665 BTthr-L [cytosol] + 0.004668 BTamet [cytosol] + 0.004668 BTmql8 [cytosol] + 0.004668 BTmql10 [cytosol] + 0.004668 BTmql11 [cytosol] + 0.004668 BTmql7 [cytosol] + 0.004668 BTmql9 [cytosol] + 0.08898 BTcys-L [cytosol] + 0.21543 BTpro-L [cytosol] + 0.28828 BTarg-L [cytosol] + 0.18056 BTphe-L [cytosol] + 0.23468 BTasn-L [cytosol] + 0.004668 BTbtn [cytosol] + 0.14934 BTmet-L [cytosol] + 0.004668 BTca2 [cytosol] + 0.12988 BTctp [cytosol] + 0.010648 BTpg140 [cytosol] + 0.010648 BTclpn140 [cytosol] + 0.010648 BTpg160 [cytosol] + 0.010648 BTclpn160 [cytosol] + 0.010648 BTpg180 [cytosol] + 0.010648 BTclpn180 [cytosol] + 0.010648 BTclpnai15 [cytosol] + 0.010648 BTpgai17 [cytosol] + 0.010648 BTclpnai17 [cytosol] + 0.010648 BTclpni14 [cytosol] + 0.010648 BTclpni15 [cytosol] + 0.010648 BTclpni16 [cytosol] + 0.010648 BTpgi17 [cytosol] + 0.010648 BTclpni17 [cytosol] + 0.004668 BTcobalt2 [cytosol] + 0.004668 BTcps_bt [extracellular space] + 0.004668 BTspmd [cytosol] + 0.14027 BTutp [cytosol] + 0.33355 BTlys-L [cytosol] + 0.01945 BTlps_bt [extracellular space] + 0.004668 BTpe_cer1_bt [extracellular space] + 0.004668 BTsphmyln_bt [extracellular space] + 0.004668 BTfe2 [cytosol] + 0.004668 BTfe3 [cytosol] + 0.004668 BTfad [cytosol] + 0.023503 BTdttp [cytosol] + 0.2097 BTser-L [cytosol] + 0.023503 BTdatp [cytosol] + 0.004668 BTpheme [cytosol] + 0.28255 BTile-L [cytosol] + 0.004668 BTk [cytosol] + 0.004668 BT5mthf [cytosol] + 0.004668 BTmg2 [cytosol] + 0.004668 BTmn2 [cytosol] + 0.023503 BTdgtp [cytosol] + 0.023503 BTdctp [cytosol] + 0.004668 BTpydx5p [cytosol] + 0.010648 BTpe160 [cytosol] + 0.010648 BTpg120 [cytosol] + 0.010648 BTpg181 [cytosol] + 0.092476 BTpeptido_EC [cytosol] + 0.092476 BTudcpdp [cytosol] + 0.010648 BTpe120 [cytosol] + 0.010648 BTpe140 [cytosol] + 0.010648 BTpe180 [cytosol] + 0.010648 BTpe181 [cytosol] + 0.010648 BTpeai15 [cytosol] + 0.010648 BTpeai17 [cytosol] + 0.010648 BTpei14 [cytosol] + 0.010648 BTpei15 [cytosol] + 0.010648 BTpei16 [cytosol] + 0.010648 BTpei17 [cytosol] + 0.004668 BTribflv [cytosol] + 0.004668 BTthmpp [cytosol] + 0.13425 BTtyr-L [cytosol] + 0.055157 BTtrp-L [cytosol] + 0.4116 BTval-L [cytosol] + 0.004668 BTzn2 [cytosol] -> 40 BTh [cytosol] + 39.9953 BTpi [cytosol] + 40 BTadp [cytosol] + 0.004668 BTapoACP [cytosol] + 0.60238 BTppi [cytosol]
2. Biomass reaction mm 1 no glygln
   43.153 MMh2o + 43.153 MMatp + 0.564 MMleu-L + 0.386 MMglu-L + 0.359 MMasp-L + 0.033 MMamp + 0.0148 MMdamp + 0.0551 MMcmp + 0.6 MMala-L + 0.2881 MMasn-L + 0.145 MMcys-L + 0.322 MMgln-L + 0.538 MMgly + 0.324 MMile-L + 0.219 MMphe-L + 0.43 MMser-L + 0.386 MMthr-L + 0.377 MMarg-L + 0.57 MMlys-L + 0.138 MMmet-L + 0.143 MMhis-L + 0.01 MMpail_hs + 0.069 MMpchol_hs + 0.026 MMpe_hs + 0.018 MMchsterol + 0.001 MMpglyc_hs + 0.003 MMclpn_hs + 0.0099 MMdcmp + 0.0099 MMdgmp + 0.0148 MMdtmp + 0.0624 MMgmp + 0.033 MMump + 0.313 MMpro-L + 0.182 MMtyr-L + 0.044 MMtrp-L + 0.003 MMps_hs + 0.008 MMsphmyln_hs + 0.416 MMval-L -> 43.153 MMadp + 43.153 MMh + 43.153 MMpi  (cytosol)

Benzoate Degradation
1. 4-carboxymuconolactone decarboxylase
   BT2c25dho -> BTh + BTco2 + BT5odhf2a  (cytosol)
   Genes: BT_1393

Porphyrin and Chlorophyll Metabolism
1. ferroxidase
   4 BTh + BTo2 + 4 BTfe2 -> 2 BTh2o + 4 BTfe3  (cytosol)
   Genes: BT_4715

Nitrogen Metabolism
1. Cytochrome c nitrite reductase
   2 BTh2o + BTnh4 + 6 BTficytcc553 <-> 8 BTh + 6 BTfocytcc553 + BTno2  (cytosol)
   Genes: BT_1417

Heme Degradation
1. Heme oxygenase 1
   3 MMo2 + 5 MMh + 3 MMnadph + MMpheme -> 3 MMh2o + 3 MMnadp + MMbiliverd + MMco + MMfe2  (cytosol)
   Genes: 15368.1 or 15369.1
2. Nad(p)h biliverdin reductase
   MMh + MMnadph + MMbiliverd -> MMnadp + MMbilirub  (cytosol)
   Genes: 233016.1 or 109778.1

Vitamin B12 Metabolism
1. NADH:cob(III)alamine oxidoreductase
   MMh + MMnadh + 2 MMaqcobal -> 2 MMh2o + MMnad + 2 MMcbl2  (cytosol)
2. cob(I)alamin adenosyltransferase, mitochondrial
   MMh + MMatp + MMcbl1 <-> MMadocbl + MMpppi  (mitochondrion)
   Genes: 109136.1

D-arg and D-orn metabolism
1. D-arginine oxidase, perixosomal
   MMo2 + MMh2o + MMarg-D -> MMh2o2 + MMnh4 + MM5g2oxpt  (compartment x)
   Genes: 13142.1
2. D-ornithine oxidase, perixosomal
   MMo2 + MMh2o + MMorn-D -> MMh2o2 + MMnh4 + MM5a2opntn  (compartment x)
   Genes: 13142.1

Tyr, Phe, Trp Biosynthesis
1. L-Phenylalanine,tetrahydrobiopterin:oxygen oxidoreductase (4-hydroxylating)
   MMo2 + MMphe-L + MMthbpt -> MMtyr-L + MMthbpt4acam  (cytosol)
   Genes: 18478.1

Others
1. inorganic triphosphatase
   MMh2o + MMpppi -> MMh + MMpi + MMppi  (cytosol)
2. inorganic triphosphatase, mitochondrial
   MMh2o + MMpppi -> MMh + MMpi + MMppi  (mitochondrion)

Stilbene, coumarine and lignin biosynthesis
1. 4-Coumarate:oxygen oxidoreductase
   MMo2 + 2 MMT4hcinnm -> 2 MM34dhcinm  (cytosol)
   Genes: 22173.1